One subsystem of filtered-Reactions.tbl (DriesClose/Validation-PaRMMoSaHN), a genome-scale metabolic model of an organism or community that the file does not name: 4 reactions and 1 gene.

1. rxn03391, EC 2.1.1.201
   S-Adenosyl-L-methionine + 2-Hexaprenyl-6-methoxy-1,4-benzoquinone => H+ + S-Adenosyl-homocysteine + 2-Hexaprenyl-3-methyl-6-methoxy-1,4-benzoquinone  (cytosol)
   Genes: MAHDIM_09405
   KEGG R04983; MetaNetX MNXR109269

2. rxn03397_c0, EC 2.1.1.201
   S-Adenosyl-L-methionine + 2-Octaprenyl-6-methoxy-1,4-benzoquinone => H+ + S-Adenosyl-homocysteine + 2-Octaprenyl-3-methyl-6-methoxy-1,4-benzoquinone  (cytosol)
   Genes: MAHDIM_09405
   KEGG R04990; MetaNetX MNXR105158

3. 2-Octaprenyl-6-methoxy-benzoquinol methylase, EC 2.1.1.201
   S-Adenosyl-L-methionine + 2-Octaprenyl-6-methoxy-1,4-benzoquinol => H+ + S-Adenosyl-homocysteine + 2-Octaprenyl3-methyl-6-methoxy- 1,4-benzoquinol  (cytosol)
   Genes: MAHDIM_09405

4. R08774, EC 2.1.1.201
   S-Adenosyl-L-methionine + 2-Polyprenyl-6-methoxy-1,4-benzoquinone => H+ + S-Adenosyl-homocysteine + 2-Polyprenyl-3-methyl-6-methoxy-1,4-benzoquinone  (cytosol)
   Genes: MAHDIM_09405

Subsystem: ubiquinol-6 biosynthesis from 4-hydroxybenzoate (eukaryotic)